Pathway: Biosynthesis of cofactors - Corynebacterium sp. SCR221107
KEGG pathway cors01240
Organism: Corynebacterium sp. SCR221107 (Prokaryotes > Bacteria > Actinomycetota > Corynebacterium)
Derived from the reference map by orthology, which does not show that the pathway is active here.
Class: Pathway map

## Cobalamin biosynthesis, cobyrinate a,c-diamide => cobalamin (module M00122, complete in this genome)
(1) Cob(II)yrinate a,c diamide => Adenosyl cobyrinate a,c diamide. 2 ATP + 2 Cob(II)yrinate a,c diamide + [Reduced NADPH---hemoprotein reductase] <=> 2 Triphosphate + 2 Adenosyl cobyrinate a,c diamide + [Oxidized NADPH---hemoprotein reductase] (R12184, EC 2.5.1.17). Catalysed by cob(I)alamin adenosyltransferase: PAB09_10530; cob(I)alamin adenosyltransferase: cobO (PAB09_08275).
(2) Adenosyl cobyrinate a,c diamide => Adenosyl cobyrinate hexaamide. Adenosyl cobyrinate a,c diamide + 4 L-Glutamine + 4 ATP + 4 H2O <=> Adenosyl cobyrinate hexaamide + 4 L-Glutamate + 4 Orthophosphate + 4 ADP (R05225, EC 6.3.5.10). Catalysed by adenosylcobyric acid synthase: PAB09_08305.
(3) Adenosyl cobyrinate hexaamide => Adenosyl cobinamide. ATP + Adenosyl cobyrinate hexaamide + (R)-1-Aminopropan-2-ol <=> ADP + Orthophosphate + Adenosyl cobinamide (R07302, EC 6.3.1.10). Catalysed by adenosylcobinamide-phosphate synthase: cbiB (PAB09_09260).
(4) Adenosyl cobinamide => Adenosyl cobinamide phosphate. Adenosyl cobinamide + ATP <=> Adenosyl cobinamide phosphate + ADP (R05221, EC 2.7.1.156). Catalysed by adenosylcobinamide kinase / adenosylcobinamide-phosphate guanylyltransferase: PAB09_09030. Alternatively: Adenosyl cobinamide + GTP <=> Adenosyl cobinamide phosphate + GDP (R06558, EC 2.7.1.156). Catalysed by adenosylcobinamide kinase / adenosylcobinamide-phosphate guanylyltransferase: PAB09_09030.
  Alternative to steps 3-4: Adenosyl cobyrinate hexaamide => Adenosyl cobinamide phosphate. Adenosyl cobyrinate hexaamide + D-1-Aminopropan-2-ol O-phosphate + ATP <=> Adenosyl cobinamide phosphate + ADP + Orthophosphate (R06529, EC 6.3.1.10). Catalysed by adenosylcobinamide-phosphate synthase: cbiB.
(5) Adenosyl cobinamide phosphate => Adenosine-GDP-cobinamide. Adenosyl cobinamide phosphate + GTP <=> Adenosine-GDP-cobinamide + Diphosphate (R05222, EC 2.7.7.62). Catalysed by adenosylcobinamide kinase / adenosylcobinamide-phosphate guanylyltransferase: PAB09_09030.
(6) New starting compound: Dimethylbenzimidazole => N1-(5-Phospho-alpha-D-ribosyl)-5,6-dimethylbenzimidazole. Nicotinate D-ribonucleotide + Dimethylbenzimidazole <=> Nicotinate + N1-(5-Phospho-alpha-D-ribosyl)-5,6-dimethylbenzimidazole + H+ (R04148, EC 2.4.2.21). Catalysed by nicotinate-nucleotide--dimethylbenzimidazole phosphoribosyltransferase: cobT (PAB09_09035).
(7) N1-(5-Phospho-alpha-D-ribosyl)-5,6-dimethylbenzimidazole => alpha-Ribazole. N1-(5-Phospho-alpha-D-ribosyl)-5,6-dimethylbenzimidazole + H2O <=> alpha-Ribazole + Orthophosphate (R04594, EC 3.1.3.73). Catalysed by ribonuclease H / adenosylcobalamin/alpha-ribazole phosphatase: PAB09_09225.
(8) Adenosine-GDP-cobinamide + alpha-Ribazole => Cobamide coenzyme. Cobamide coenzyme + GMP <=> Adenosine-GDP-cobinamide + alpha-Ribazole (R05223, EC 2.7.8.26). Catalysed by adenosylcobinamide-GDP ribazoletransferase: PAB09_09040.

## Pyrimidine ribonucleotide biosynthesis, UMP => UDP/UTP,CDP/CTP (module M00052, complete in this genome)
(1) UMP <=> UDP. ATP + UMP <=> ADP + UDP (R00158, EC 2.7.4.22). Catalysed by uridylate kinase: pyrH (PAB09_08360).
(2) UDP <=> UTP. ATP + UDP <=> ADP + UTP (R00156, EC 2.7.4.6). Catalysed by nucleoside-diphosphate kinase: ndk (PAB09_09880).
(3) UTP => CTP. ATP + UTP + Ammonia <=> ADP + Orthophosphate + CTP (R00571, EC 6.3.4.2). Catalysed by CTP synthase: PAB09_06620. Alternatively: ATP + UTP + L-Glutamine + H2O <=> ADP + Orthophosphate + CTP + L-Glutamate (R00573, EC 6.3.4.2). Catalysed by CTP synthase: PAB09_06620.
(4) CTP <=> CDP. ATP + CDP <=> ADP + CTP (R00570, EC 2.7.4.6). Catalysed by nucleoside-diphosphate kinase: ndk.

## NAD biosynthesis, aspartate => quinolinate => NAD (module M00115, complete in this genome)
(1) L-Aspartate => Iminoaspartate. L-Aspartate + Oxygen <=> Iminoaspartate + Hydrogen peroxide (R00481, EC 1.4.3.16). Catalysed by L-aspartate oxidase: PAB09_06205.
(2) Iminoaspartate => Quinolinate. Quinolinate + 2 H2O + Orthophosphate <=> Iminoaspartate + Glycerone phosphate (R04292, EC 2.5.1.72). Catalysed by quinolinate synthase: nadA (PAB09_06200).
(3) Quinolinate => Nicotinate D-ribonucleotide. Nicotinate D-ribonucleotide + Diphosphate + CO2 <=> Quinolinate + 5-Phospho-alpha-D-ribose 1-diphosphate (R03348, EC 2.4.2.19). Catalysed by nicotinate-nucleotide pyrophosphorylase (carboxylating): nadC (PAB09_06210).
(4) Nicotinate D-ribonucleotide => Deamino-NAD+. ATP + Nicotinate D-ribonucleotide <=> Diphosphate + Deamino-NAD+ (R03005, EC 2.7.7.18). Catalysed by nicotinate-nucleotide adenylyltransferase: nadD (PAB09_09835).
(5) Deamino-NAD+ => NAD+. ATP + Deamino-NAD+ + Ammonia <=> AMP + Diphosphate + NAD+ (R00189, EC 6.3.1.5). Catalysed by NAD+ synthase: nadE (PAB09_10450).

## Coenzyme A biosynthesis, pantothenate => CoA (module M00120, complete in this genome)
(1) Pantothenate => D-4'-Phosphopantothenate. ATP + Pantothenate <=> ADP + D-4'-Phosphopantothenate (R03018, EC 2.7.1.33). Catalysed by type I pantothenate kinase: coaA (PAB09_04910).
(2) D-4'-Phosphopantothenate => (R)-4'-Phosphopantothenoyl-L-cysteine. CTP + D-4'-Phosphopantothenate + L-Cysteine <=> CMP + Diphosphate + (R)-4'-Phosphopantothenoyl-L-cysteine (R04231, EC 6.3.2.5). Catalysed by phosphopantothenoylcysteine decarboxylase / phosphopantothenate---cysteine ligase: coaBC (PAB09_07445).
(3) (R)-4'-Phosphopantothenoyl-L-cysteine => Pantetheine 4'-phosphate. (R)-4'-Phosphopantothenoyl-L-cysteine <=> Pantetheine 4'-phosphate + CO2 (R03269, EC 4.1.1.36). Catalysed by phosphopantothenoylcysteine decarboxylase / phosphopantothenate---cysteine ligase: coaBC.
(4) Pantetheine 4'-phosphate => Dephospho-CoA. ATP + Pantetheine 4'-phosphate <=> Diphosphate + Dephospho-CoA (R03035, EC 2.7.7.3). Catalysed by pantetheine-phosphate adenylyltransferase: coaD (PAB09_06305).
(5) Dephospho-CoA => CoA. ATP + Dephospho-CoA <=> ADP + CoA (R00130, EC 2.7.1.24). Catalysed by dephospho-CoA kinase: coaE (PAB09_06405).

## Biotin biosynthesis, pimeloyl-ACP/CoA => biotin (module M00123, complete in this genome)
(1) Pimeloyl-[acyl-carrier protein] => 8-Amino-7-oxononanoate. Pimeloyl-[acyl-carrier protein] + L-Alanine <=> 8-Amino-7-oxononanoate + Acyl-carrier protein + CO2 (R10124, EC 2.3.1.47). Catalysed by 8-amino-7-oxononanoate synthase: PAB09_06065.
(2) New starting compound: Pimeloyl-CoA => 8-Amino-7-oxononanoate. Pimeloyl-CoA + L-Alanine <=> 8-Amino-7-oxononanoate + CoA + CO2 (R03210, EC 2.3.1.47). Catalysed by 8-amino-7-oxononanoate synthase: PAB09_06065.
(3) 8-Amino-7-oxononanoate => 7,8-Diaminononanoate. S-Adenosyl-L-methionine + 8-Amino-7-oxononanoate <=> S-Adenosyl-4-methylthio-2-oxobutanoate + 7,8-Diaminononanoate (R03231, EC 2.6.1.62). Catalysed by adenosylmethionine---8-amino-7-oxononanoate aminotransferase: PAB09_06660.
(4) 7,8-Diaminononanoate => Dethiobiotin. ATP + 7,8-Diaminononanoate + CO2 <=> ADP + Orthophosphate + Dethiobiotin (R03182, EC 6.3.3.3). Catalysed by dethiobiotin synthetase: PAB09_06650, bioD (PAB09_06665).
(5) Dethiobiotin => Biotin. Dethiobiotin + Sulfur donor + 2 S-Adenosyl-L-methionine + 2 e- + 2 H+ <=> Biotin + 2 L-Methionine + 2 5'-Deoxyadenosine (R01078, EC 2.8.1.6). Catalysed by biotin synthase: bioB (PAB09_00525).

## Adenine ribonucleotide biosynthesis, IMP => ADP,ATP (module M00049, complete in this genome)
(1) IMP => N6-(1,2-Dicarboxyethyl)-AMP. GTP + IMP + L-Aspartate <=> GDP + Orthophosphate + N6-(1,2-Dicarboxyethyl)-AMP (R01135, EC 6.3.4.4). Catalysed by adenylosuccinate synthase: PAB09_11470.
(2) N6-(1,2-Dicarboxyethyl)-AMP => AMP. N6-(1,2-Dicarboxyethyl)-AMP <=> Fumarate + AMP (R01083, EC 4.3.2.2). Catalysed by adenylosuccinate lyase: purB (PAB09_10770).
(3) AMP => ADP. ATP + AMP <=> 2 ADP (R00127, EC 2.7.4.3). Catalysed by adenylate kinase: PAB09_02470.
(4) ADP => ATP. ATP + NDP <=> ADP + Nucleoside triphosphate (R00331, EC 2.7.4.6). Catalysed by nucleoside-diphosphate kinase: ndk.

## C1-unit interconversion, prokaryotes (module M00140, complete in this genome)
(1) Tetrahydrofolate => 5,10-Methylenetetrahydrofolate. 5,10-Methylenetetrahydrofolate + Glycine + H2O <=> Tetrahydrofolate + L-Serine (R00945, EC 2.1.2.1). Catalysed by glycine hydroxymethyltransferase: PAB09_04915.
(2) 5,10-Methylenetetrahydrofolate <=> 5,10-Methenyltetrahydrofolate. 5,10-Methylenetetrahydrofolate + NADP+ <=> 5,10-Methenyltetrahydrofolate + NADPH (R01220, EC 1.5.1.5). Catalysed by methylenetetrahydrofolate dehydrogenase (NADP+) / methenyltetrahydrofolate cyclohydrolase: PAB09_02870.
(3) 5,10-Methenyltetrahydrofolate <=> 10-Formyltetrahydrofolate. 5,10-Methenyltetrahydrofolate + H2O <=> 10-Formyltetrahydrofolate + H+ (R01655, EC 3.5.4.9). Catalysed by methylenetetrahydrofolate dehydrogenase (NADP+) / methenyltetrahydrofolate cyclohydrolase: PAB09_02870.
(4) 10-Formyltetrahydrofolate => Tetrahydrofolate. Tetrahydrofolate + Formate + ATP <=> ADP + Orthophosphate + 10-Formyltetrahydrofolate (R00943, EC 6.3.4.3). Catalysed by formate--tetrahydrofolate ligase: PAB09_07015.

## Lipoic acid biosynthesis, plants and bacteria, octanoyl-ACP => dihydrolipoyl-E2/H (module M00881, complete in this genome)
(1) Octanoyl-[acp] => [Lipoyl-carrier protein E2]-N6-octanoyl-L-lysine. Octanoyl-[acp] + Lipoyl-carrier protein E2 <=> [Lipoyl-carrier protein E2]-N6-octanoyl-L-lysine + Acyl-carrier protein (R12427, EC 2.3.1.181). Catalysed by lipoyl(octanoyl) transferase: lipB (PAB09_09085).
(2) [Lipoyl-carrier protein E2]-N6-octanoyl-L-lysine => Enzyme N6-(dihydrolipoyl)lysine. [Lipoyl-carrier protein E2]-N6-octanoyl-L-lysine + [Fe-S] cluster scaffold protein carrying a [4Fe-4S]2+ cluster + 2 S-Adenosyl-L-methionine + 2 Reduced [2Fe-2S] ferredoxin + 8 H+ <=> Enzyme N6-(dihydrolipoyl)lysine + [Fe-S] cluster scaffold protein + 2 Hydrogen sulfide + 4 Fe2+ + 2 L-Methionine + 2 5'-Deoxyadenosine + 2 Oxidized [2Fe-2S] ferredoxin (R12423, EC 2.8.1.8). Catalysed by lipoyl synthase: lipA (PAB09_09090).
(3) From the substrate of step 1: Octanoyl-[acp] => [Glycine cleavage system H]-N6-octanoyl-L-lysine. Octanoyl-[acp] + Glycine cleavage system H <=> [Glycine cleavage system H]-N6-octanoyl-L-lysine + Acyl-carrier protein (R12428, EC 2.3.1.181). Catalysed by lipoyl(octanoyl) transferase: lipB.
(4) [Glycine cleavage system H]-N6-octanoyl-L-lysine => Dihydrolipoylprotein. [Glycine cleavage system H]-N6-octanoyl-L-lysine + [Fe-S] cluster scaffold protein carrying a [4Fe-4S]2+ cluster + 2 S-Adenosyl-L-methionine + 2 Reduced [2Fe-2S] ferredoxin + 8 H+ <=> Dihydrolipoylprotein + [Fe-S] cluster scaffold protein + 2 Hydrogen sulfide + 4 Fe2+ + 2 L-Methionine + 2 5'-Deoxyadenosine + 2 Oxidized [2Fe-2S] ferredoxin (R12424, EC 2.8.1.8). Catalysed by lipoyl synthase: lipA.

## Cobalamin biosynthesis, aerobic, uroporphyrinogen III => precorrin 2 => cobyrinate a,c-diamide (module M00925, partly present)
(1) Uroporphyrinogen III => Precorrin 2. 2 S-Adenosyl-L-methionine + Uroporphyrinogen III <=> 2 S-Adenosyl-L-homocysteine + Precorrin 2 (R03194, EC 2.1.1.107). Catalysed by uroporphyrin-III C-methyltransferase: cobA (PAB09_08255).
(2) Precorrin 2 => Precorrin 3A. S-Adenosyl-L-methionine + Precorrin 2 <=> S-Adenosyl-L-homocysteine + Precorrin 3A + H+ (R03948, EC 2.1.1.130). Catalysed by precorrin-2 C20-methyltransferase / precorrin-3B C17-methyltransferase: cobJ (PAB09_06910).
(3) Precorrin 3A => Precorrin 3B. Precorrin 3A + Oxygen + NADH + H+ <=> Precorrin 3B + NAD+ + H2O (R05217, EC 1.14.13.83). Catalysed by precorrin-3B synthase: PAB09_06900.
(4) Precorrin 3B => Precorrin 4. S-Adenosyl-L-methionine + Precorrin 3B <=> S-Adenosyl-L-homocysteine + Precorrin 4 (R05180, EC 2.1.1.131). Catalysed by precorrin-2 C20-methyltransferase / precorrin-3B C17-methyltransferase: cobJ.
(5) Precorrin 4 => Precorrin 5. S-Adenosyl-L-methionine + Precorrin 4 <=> S-Adenosyl-L-homocysteine + Precorrin 5 (R05181, EC 2.1.1.133). Catalysed by precorrin-4/cobalt-precorrin-4 C11-methyltransferase: cobM (PAB09_06930).
(6) Precorrin 5 => Precorrin 6X. Precorrin 6X + Acetate + S-Adenosyl-L-homocysteine <=> Precorrin 5 + S-Adenosyl-L-methionine + H2O (R05219, EC 2.1.1.152). Catalysed by precorrin-6A synthase: cobF (PAB09_04275).
(7) Precorrin 6X => Precorrin 6Y. Precorrin 6Y + NADP+ <=> Precorrin 6X + NADPH + H+ (R05150, EC 1.3.1.54). Catalysed by precorrin-6A/cobalt-precorrin-6A reductase: PAB09_06925.
(8) Precorrin 6Y => Precorrin 8X. 2 S-Adenosyl-L-methionine + Precorrin 6Y <=> 2 S-Adenosyl-L-homocysteine + Precorrin 8X + CO2 (R05149, EC 2.1.1.132). Catalysed by precorrin-6B C5,15-methyltransferase / cobalt-precorrin-6B C5,C15-methyltransferase: cbiE (PAB09_06935).
(9) Precorrin 8X <=> Hydrogenobyrinate (R05177, EC 5.4.99.61). Catalysed by precorrin-8X/cobalt-precorrin-8 methylmutase: PAB09_06905.
(10) Hydrogenobyrinate => Hydrogenobyrinate a,c diamide. Hydrogenobyrinate + 2 L-Glutamine + 2 ATP + 2 H2O <=> Hydrogenobyrinate a,c diamide + 2 Orthophosphate + 2 L-Glutamate + 2 ADP (R05224, EC 6.3.5.9). Catalysed by cobyrinic acid a,c-diamide synthase: PAB09_08270.
(11) Hydrogenobyrinate a,c diamide => Cob(II)yrinate a,c diamide. Hydrogenobyrinate a,c diamide + Cobalt ion + ATP + H2O <=> Cob(II)yrinate a,c diamide + Orthophosphate + ADP + H+ (R05227, EC 6.6.1.2). Catalysed by cobaltochelatase CobN: cobN (PAB09_06890).

## Riboflavin biosynthesis, plants and bacteria, GTP => riboflavin/FMN/FAD (module M00125, partly present)
(1) GTP => 2,5-Diamino-6-(5-phospho-D-ribosylamino)pyrimidin-4(3H)-one. GTP + 4 H2O <=> Formate + 2,5-Diamino-6-(5-phospho-D-ribosylamino)pyrimidin-4(3H)-one + 2 Orthophosphate (R00425, EC 3.5.4.25). Catalysed by 3,4-dihydroxy 2-butanone 4-phosphate synthase / GTP cyclohydrolase II: PAB09_07400.
(2) 2,5-Diamino-6-(5-phospho-D-ribosylamino)pyrimidin-4(3H)-one => 5-Amino-6-(5'-phosphoribosylamino)uracil. 2,5-Diamino-6-(5-phospho-D-ribosylamino)pyrimidin-4(3H)-one + H2O <=> 5-Amino-6-(5'-phosphoribosylamino)uracil + Ammonia (R03459, EC 3.5.4.26). Catalysed by diaminohydroxyphosphoribosylaminopyrimidine deaminase / 5-amino-6-(5-phosphoribosylamino)uracil reductase: ribD (PAB09_07410).
(3) 5-Amino-6-(5'-phosphoribosylamino)uracil => 5-Amino-6-(5'-phospho-D-ribitylamino)uracil. 5-Amino-6-(5'-phospho-D-ribitylamino)uracil + NADP+ <=> 5-Amino-6-(5'-phosphoribosylamino)uracil + NADPH + H+ (R03458, EC 1.1.1.193). Catalysed by diaminohydroxyphosphoribosylaminopyrimidine deaminase / 5-amino-6-(5-phosphoribosylamino)uracil reductase: ribD.
(4) 5-Amino-6-(5'-phospho-D-ribitylamino)uracil => 5-Amino-6-(1-D-ribitylamino)uracil. Reaction R07280. No gene is listed for this step.
(5) New starting compound: D-Ribulose 5-phosphate => L-3,4-Dihydroxybutan-2-one 4-phosphate. D-Ribulose 5-phosphate <=> L-3,4-Dihydroxybutan-2-one 4-phosphate + Formate (R07281, EC 4.1.99.12). Catalysed by 3,4-dihydroxy 2-butanone 4-phosphate synthase / GTP cyclohydrolase II: PAB09_07400.
(6) 5-Amino-6-(1-D-ribitylamino)uracil + L-3,4-Dihydroxybutan-2-one 4-phosphate => 6,7-Dimethyl-8-(D-ribityl)lumazine. 5-Amino-6-(1-D-ribitylamino)uracil + L-3,4-Dihydroxybutan-2-one 4-phosphate <=> 6,7-Dimethyl-8-(D-ribityl)lumazine + 2 H2O + Orthophosphate (R04457, EC 2.5.1.78). Catalysed by 6,7-dimethyl-8-ribityllumazine synthase: ribH (PAB09_07395).
(7) 6,7-Dimethyl-8-(D-ribityl)lumazine => Riboflavin. 2 6,7-Dimethyl-8-(D-ribityl)lumazine <=> Riboflavin + 5-Amino-6-(1-D-ribitylamino)uracil (R00066, EC 2.5.1.9). Catalysed by riboflavin synthase: PAB09_07405.
(8) Riboflavin => FMN. ATP + Riboflavin <=> ADP + FMN (R00549, EC 2.7.1.26). Catalysed by riboflavin kinase / FMN adenylyltransferase: PAB09_08185.
(9) FMN => FAD. ATP + FMN <=> Diphosphate + FAD (R00161, EC 2.7.7.2). Catalysed by riboflavin kinase / FMN adenylyltransferase: PAB09_08185.

## Heme biosynthesis, plants and bacteria, glutamate => heme (module M00121, partly present)
(1) L-Glutamate => L-Glutamyl-tRNA(Glu). tRNA(Glu) + L-Glutamate + ATP <=> L-Glutamyl-tRNA(Glu) + Diphosphate + AMP (R05578, EC 6.1.1.17). Catalysed by glutamyl-tRNA synthetase: gluQRS (PAB09_01060), gltX (PAB09_06100).
(2) L-Glutamyl-tRNA(Glu) => (S)-4-Amino-5-oxopentanoate. L-Glutamyl-tRNA(Glu) + NADPH + H+ <=> (S)-4-Amino-5-oxopentanoate + tRNA(Glu) + NADP+ (R04109, EC 1.2.1.70). Catalysed by glutamyl-tRNA reductase: PAB09_01795.
(3) (S)-4-Amino-5-oxopentanoate => 5-Aminolevulinate. 5-Aminolevulinate <=> (S)-4-Amino-5-oxopentanoate (R02272, EC 5.4.3.8). Catalysed by glutamate-1-semialdehyde 2,1-aminomutase: hemL (PAB09_01840).
(4) 5-Aminolevulinate => Porphobilinogen. 2 5-Aminolevulinate <=> Porphobilinogen + 2 H2O (R00036, EC 4.2.1.24). Catalysed by porphobilinogen synthase: hemB (PAB09_01810).
(5) Porphobilinogen => Hydroxymethylbilane. 4 Porphobilinogen + H2O <=> Hydroxymethylbilane + 4 Ammonia (R00084, EC 2.5.1.61). Catalysed by hydroxymethylbilane synthase: hemC (PAB09_01800).
(6) Hydroxymethylbilane => Uroporphyrinogen III. Reaction R03165. No gene is listed for this step.
(7) Uroporphyrinogen III => Coproporphyrinogen III. Uroporphyrinogen III <=> Coproporphyrinogen III + 4 CO2 (R03197, EC 4.1.1.37). Catalysed by uroporphyrinogen decarboxylase: hemE (PAB09_01830).
(8) Coproporphyrinogen III => Protoporphyrinogen IX. Reaction R03220 or R06895. No gene is listed for this step.
(9) Protoporphyrinogen IX => Protoporphyrin. Protoporphyrinogen IX + 3 Oxygen <=> Protoporphyrin + 3 Hydrogen peroxide (R03222, EC 1.3.3.4). Catalysed by protoporphyrinogen/coproporphyrinogen III oxidase: PAB09_01835.
(10) Protoporphyrin => Heme. Protoporphyrin + Fe2+ <=> Heme + 2 H+ (R00310, EC 4.98.1.1). Catalysed by protoporphyrin/coproporphyrin ferrochelatase: PAB09_07175.

## Heme biosynthesis, bacteria, glutamyl-tRNA => coproporphyrin III => heme (module M00926, partly present)
(1) L-Glutamyl-tRNA(Glu) => (S)-4-Amino-5-oxopentanoate. Reaction R04109 (PAB09_01795), as in step 2 of module M00121.
(2) (S)-4-Amino-5-oxopentanoate => 5-Aminolevulinate. Reaction R02272 (hemL), as in step 3 of module M00121.
(3) 5-Aminolevulinate => Porphobilinogen. Reaction R00036 (hemB), as in step 4 of module M00121.
(4) Porphobilinogen => Hydroxymethylbilane. Reaction R00084 (hemC), as in step 5 of module M00121.
(5) Hydroxymethylbilane => Uroporphyrinogen III. Reaction R03165. No gene is listed for this step.
(6) Uroporphyrinogen III => Coproporphyrinogen III. Reaction R03197 (hemE), as in step 7 of module M00121.
(7) Coproporphyrinogen III => Coproporphyrin III. Coproporphyrinogen III + 3 Oxygen <=> Coproporphyrin III + 3 Hydrogen peroxide (R04178, EC 1.3.3.15). Catalysed by protoporphyrinogen/coproporphyrinogen III oxidase: PAB09_01835.
(8) Coproporphyrin III => Fe-coproporphyrin III. Fe-coproporphyrin III + 2 H+ <=> Coproporphyrin III + Fe2+ (R11329, EC 4.99.1.9). Catalysed by protoporphyrin/coproporphyrin ferrochelatase: PAB09_07175.
(9) Fe-coproporphyrin III => Heme. Fe-coproporphyrin III + 2 Hydrogen peroxide <=> Heme + 2 CO2 + 4 H2O (R11522, EC 1.3.98.5). Catalysed by hydrogen peroxide-dependent heme synthase: PAB09_07820.

## Tetrahydrofolate biosynthesis, mediated by ribA and trpF, GTP => THF (module M00840, partly present)
(1) GTP => 2,5-Diamino-6-(5-phospho-D-ribosylamino)pyrimidin-4(3H)-one. Reaction R00425 (PAB09_07400), as in step 1 of module M00125.
(2) 2,5-Diamino-6-(5-phospho-D-ribosylamino)pyrimidin-4(3H)-one => Dihydroneopterin phosphate. Reaction R11072. No gene is listed for this step.
(3) Dihydroneopterin phosphate => 7,8-Dihydroneopterin. Reaction R04621. No gene is listed for this step.
(4) 7,8-Dihydroneopterin => 6-(Hydroxymethyl)-7,8-dihydropterin. 7,8-Dihydroneopterin <=> Glycolaldehyde + 6-(Hydroxymethyl)-7,8-dihydropterin (R03504, EC 4.1.2.25). Catalysed by 7,8-dihydroneopterin aldolase/epimerase/oxygenase: folB (PAB09_11150).
(5) 6-(Hydroxymethyl)-7,8-dihydropterin => 6-Hydroxymethyl-7,8-dihydropterin diphosphate. ATP + 6-(Hydroxymethyl)-7,8-dihydropterin <=> AMP + 6-Hydroxymethyl-7,8-dihydropterin diphosphate (R03503, EC 2.7.6.3). Catalysed by 2-amino-4-hydroxy-6-hydroxymethyldihydropteridine diphosphokinase: folK (PAB09_11145).
(6) From the product of step 4: 6-(Hydroxymethyl)-7,8-dihydropterin => Dihydropteroate. 6-(Hydroxymethyl)-7,8-dihydropterin + 4-Aminobenzoate <=> Dihydropteroate + H2O (R03066, EC 2.5.1.15). Catalysed by dihydropteroate synthase: folP (PAB09_11155).
(7) From the product of step 5: 6-Hydroxymethyl-7,8-dihydropterin diphosphate => Dihydropteroate. 6-Hydroxymethyl-7,8-dihydropterin diphosphate + 4-Aminobenzoate <=> Diphosphate + Dihydropteroate (R03067, EC 2.5.1.15). Catalysed by dihydropteroate synthase: folP.
(8) Dihydropteroate => Dihydrofolate. ATP + Dihydropteroate + L-Glutamate <=> ADP + Orthophosphate + Dihydrofolate (R02237, EC 6.3.2.12, 6.3.2.17). Catalysed by dihydrofolate synthase / folylpolyglutamate synthase: PAB09_09910.
(9) Dihydrofolate <=> Tetrahydrofolate. Tetrahydrofolate + NAD+ <=> Dihydrofolate + NADH + H+ (R00936, EC 1.5.1.3). Catalysed by dihydrofolate reductase: PAB09_04285. Alternatively: Tetrahydrofolate + NADP+ <=> Dihydrofolate + NADPH + H+ (R00939, EC 1.5.1.3). Catalysed by dihydrofolate reductase: PAB09_04285.

## De novo pyrimidine biosynthesis, glutamine (+ PRPP) => UMP (module M00051, partly present)
(1) L-Glutamine => Carbamoyl phosphate. 2 ATP + L-Glutamine + HCO3- + H2O <=> 2 ADP + Orthophosphate + L-Glutamate + Carbamoyl phosphate (R00575, EC 6.3.5.5). Catalysed by carbamoyl-phosphate synthase large subunit: carB (PAB09_07470); carbamoyl-phosphate synthase small subunit: carA (PAB09_07475).
(2) Carbamoyl phosphate => N-Carbamoyl-L-aspartate. Carbamoyl phosphate + L-Aspartate <=> Orthophosphate + N-Carbamoyl-L-aspartate (R01397, EC 2.1.3.2). Catalysed by aspartate carbamoyltransferase catalytic subunit: PAB09_07485.
(3) N-Carbamoyl-L-aspartate => (S)-Dihydroorotate. (S)-Dihydroorotate + H2O <=> N-Carbamoyl-L-aspartate (R01993, EC 3.5.2.3). Catalysed by dihydroorotase: PAB09_07480.
(4) (S)-Dihydroorotate => Orotate. (S)-Dihydroorotate + Quinone <=> Orotate + Hydroquinone (R01868, EC 1.3.5.2). Catalysed by dihydroorotate dehydrogenase: PAB09_07095.
(5) Orotate + 5-Phospho-alpha-D-ribose 1-diphosphate => Orotidine 5'-phosphate. Orotidine 5'-phosphate + Diphosphate <=> Orotate + 5-Phospho-alpha-D-ribose 1-diphosphate (R01870, EC 2.4.2.10). Catalysed by orotate phosphoribosyltransferase: pyrE (PAB09_11665).
(6) Orotidine 5'-phosphate => UMP. Orotidine 5'-phosphate <=> UMP + CO2 (R00965, EC 4.1.1.23). Catalysed by orotidine-5'-phosphate decarboxylase: pyrF (PAB09_07465).

## Menaquinone biosynthesis, chorismate (+ polyprenyl-PP) => menaquinol (module M00116, partly present)
(1) Chorismate <=> Isochorismate. Reaction R01717. No gene is listed for this step.
(2) Isochorismate => 2-Succinyl-5-enolpyruvyl-6-hydroxy-3-cyclohexene-1-carboxylate. Isochorismate + 2-Oxoglutarate <=> 2-Succinyl-5-enolpyruvyl-6-hydroxy-3-cyclohexene-1-carboxylate + CO2 (R08165, EC 2.2.1.9). Catalysed by 2-succinyl-5-enolpyruvyl-6-hydroxy-3-cyclohexene-1-carboxylate synthase: menD (PAB09_01950).
(3) 2-Succinyl-5-enolpyruvyl-6-hydroxy-3-cyclohexene-1-carboxylate => (1R,6R)-6-Hydroxy-2-succinylcyclohexa-2,4-diene-1-carboxylate. Reaction R08166. No gene is listed for this step.
(4) (1R,6R)-6-Hydroxy-2-succinylcyclohexa-2,4-diene-1-carboxylate => 2-Succinylbenzoate. 2-Succinylbenzoate + H2O <=> (1R,6R)-6-Hydroxy-2-succinylcyclohexa-2,4-diene-1-carboxylate (R04031, EC 4.2.1.113). Catalysed by o-succinylbenzoate synthase: PAB09_01925.
(5) 2-Succinylbenzoate => 2-Succinylbenzoyl-CoA. ATP + 2-Succinylbenzoate + CoA <=> AMP + Diphosphate + 2-Succinylbenzoyl-CoA (R04030, EC 6.2.1.26). Catalysed by o-succinylbenzoate---CoA ligase: menE (PAB09_01895).
(6) 2-Succinylbenzoyl-CoA => 1,4-Dihydroxy-2-naphthoyl-CoA. 2-Succinylbenzoyl-CoA <=> 1,4-Dihydroxy-2-naphthoyl-CoA + H2O (R07263, EC 4.1.3.36). Catalysed by naphthoate synthase: PAB09_01905.
(7) 1,4-Dihydroxy-2-naphthoyl-CoA => 1,4-Dihydroxy-2-naphthoate. Reaction R07262. No gene is listed for this step.
(8) 1,4-Dihydroxy-2-naphthoate + all-trans-Polyprenyl diphosphate => Demethylmenaquinol. all-trans-Polyprenyl diphosphate + 1,4-Dihydroxy-2-naphthoate <=> Demethylmenaquinol + Diphosphate + CO2 (R10757, EC 2.5.1.74). Catalysed by 1,4-dihydroxy-2-naphthoate polyprenyltransferase: PAB09_01885.
(9) Demethylmenaquinol => Menaquinol. Demethylmenaquinol + S-Adenosyl-L-methionine <=> Menaquinol + S-Adenosyl-L-homocysteine (R09736, EC 2.1.1.163). Catalysed by demethylmenaquinone methyltransferase / 2-methoxy-6-polyprenyl-1,4-benzoquinol methylase: PAB09_01970.

## Thiamine biosynthesis, prokaryotes, AIR (+ DXP/glycine) => TMP/TPP (module M00895, partly present)
(1) Sulfur-carrier protein => Adenylyl-[sulfur-carrier protein]. Reaction R07459. No gene is listed for this step.
(2) Adenylyl-[sulfur-carrier protein] => Thiocarboxy-[sulfur-carrier protein]. Reaction R07461. No gene is listed for this step.
(3) New starting compound: Glycine => Iminoglycine. Glycine + Oxygen <=> Iminoglycine + Hydrogen peroxide (R07463, EC 1.4.3.19). Catalysed by glycine oxidase: thiO (PAB09_08430).
(4) 1-Deoxy-D-xylulose 5-phosphate + Iminoglycine + Thiocarboxy-[sulfur-carrier protein] => 2-[(2R,5Z)-2-Carboxy-4-methylthiazol-5(2H)-ylidene]ethyl phosphate. 1-Deoxy-D-xylulose 5-phosphate + Iminoglycine + Thiocarboxy-[sulfur-carrier protein] <=> 2-[(2R,5Z)-2-Carboxy-4-methylthiazol-5(2H)-ylidene]ethyl phosphate + Sulfur-carrier protein + 2 H2O (R10247, EC 2.8.1.10). Catalysed by thiazole synthase: PAB09_08440.
(5) 2-[(2R,5Z)-2-Carboxy-4-methylthiazol-5(2H)-ylidene]ethyl phosphate => 2-(2-Carboxy-4-methylthiazol-5-yl)ethyl phosphate. Reaction R09977. No gene is listed for this step.
(6) New starting compound: Aminoimidazole ribotide => 4-Amino-2-methyl-5-(phosphooxymethyl)pyrimidine. Aminoimidazole ribotide + S-Adenosyl-L-methionine <=> 4-Amino-2-methyl-5-(phosphooxymethyl)pyrimidine + 5'-Deoxyadenosine + L-Methionine + Formate + CO (R03472, EC 4.1.99.17). Catalysed by phosphomethylpyrimidine synthase: thiC (PAB09_08420).
(7) 4-Amino-2-methyl-5-(phosphooxymethyl)pyrimidine => 4-Amino-5-hydroxymethyl-2-methylpyrimidine diphosphate. Reaction R04509. No gene is listed for this step.
(8) 4-Amino-5-hydroxymethyl-2-methylpyrimidine diphosphate + 2-(2-Carboxy-4-methylthiazol-5-yl)ethyl phosphate => Thiamin monophosphate. 4-Amino-5-hydroxymethyl-2-methylpyrimidine diphosphate + 2-(2-Carboxy-4-methylthiazol-5-yl)ethyl phosphate <=> Thiamin monophosphate + Diphosphate + CO2 (R10712, EC 2.5.1.3). Catalysed by thiamine-phosphate pyrophosphorylase: PAB09_08425.
(9) Thiamin monophosphate => Thiamin diphosphate. ATP + Thiamin monophosphate <=> ADP + Thiamin diphosphate (R00617, EC 2.7.4.16). Catalysed by thiamine-monophosphate kinase: PAB09_06275.

## Pantothenate biosynthesis, valine/L-aspartate => pantothenate (module M00119, partly present)
(1) L-Valine <=> 3-Methyl-2-oxobutanoic acid. L-Valine + 2-Oxoglutarate <=> 3-Methyl-2-oxobutanoic acid + L-Glutamate (R01214, EC 2.6.1.42). Catalysed by branched-chain amino acid aminotransferase: PAB09_09050.
(2) 3-Methyl-2-oxobutanoic acid => 2-Dehydropantoate. 5,10-Methylenetetrahydrofolate + 3-Methyl-2-oxobutanoic acid + H2O <=> Tetrahydrofolate + 2-Dehydropantoate (R01226, EC 2.1.2.11). Catalysed by 3-methyl-2-oxobutanoate hydroxymethyltransferase: panB (PAB09_08450).
(3) 2-Dehydropantoate => (R)-Pantoate. (R)-Pantoate + NADP+ <=> 2-Dehydropantoate + NADPH + H+ (R02472, EC 1.1.1.169). Catalysed by 2-dehydropantoate 2-reductase: PAB09_05090.
(4) New starting compound: L-Aspartate => beta-Alanine. Reaction R00489. No gene is listed for this step.
(5) (R)-Pantoate + beta-Alanine => Pantothenate. ATP + (R)-Pantoate + beta-Alanine <=> AMP + Diphosphate + Pantothenate (R02473, EC 6.3.2.1). Catalysed by pantoate--beta-alanine ligase: panC (PAB09_08460), PAB09_11120.

## Further reactions
  Cobalt-sirohydrochlorin => Cobalt-factor III. Cobalt-sirohydrochlorin + S-Adenosyl-L-methionine <=> Cobalt-factor III + S-Adenosyl-L-homocysteine (R05808, EC 2.1.1.151). Catalysed by precorrin-2 C20-methyltransferase / precorrin-3B C17-methyltransferase: cobJ.
  Cobalt-precorrin 4 => Cobalt-precorrin 5A. Cobalt-precorrin 4 + S-Adenosyl-L-methionine <=> Cobalt-precorrin 5A + S-Adenosyl-L-homocysteine (R05810, EC 2.1.1.271). Catalysed by precorrin-4/cobalt-precorrin-4 C11-methyltransferase: cobM.
  Cobalt-precorrin 6 => Cobalt-dihydro-precorrin 6. Cobalt-precorrin 6 + NADH + H+ <=> Cobalt-dihydro-precorrin 6 + NAD+ (R05812, EC 1.3.1.106). Catalysed by precorrin-6A/cobalt-precorrin-6A reductase: PAB09_06925.
  Cobalt-dihydro-precorrin 6 => Cobalt-precorrin 7. Cobalt-dihydro-precorrin 6 + S-Adenosyl-L-methionine <=> Cobalt-precorrin 7 + S-Adenosyl-L-homocysteine + CO2 (R07774, EC 2.1.1.196). Catalysed by precorrin-6B C5,15-methyltransferase / cobalt-precorrin-6B C5,C15-methyltransferase: cbiE.
  Cobalt-precorrin 7 => Cobalt-precorrin 8. Cobalt-precorrin 7 + S-Adenosyl-L-methionine <=> Cobalt-precorrin 8 + S-Adenosyl-L-homocysteine (R07775, EC 2.1.1.289). Catalysed by precorrin-6B C5,15-methyltransferase / cobalt-precorrin-6B C5,C15-methyltransferase: cbiE.
  Cobalt-precorrin 8 <=> Cobyrinate (R05814, EC 5.4.99.60). Catalysed by precorrin-8X/cobalt-precorrin-8 methylmutase: PAB09_06905.
  Cobyrinate => Cob(II)yrinate a,c diamide. Cobyrinate + 2 L-Glutamine + 2 ATP + 2 H2O <=> Cob(II)yrinate a,c diamide + 2 L-Glutamate + 2 ADP + 2 Orthophosphate (R05815, EC 6.3.5.11). Catalysed by cobyrinic acid a,c-diamide synthase: PAB09_08270.
  3-Ketoglutaryl-[acp] methyl ester => 3-Hydroxyglutaryl-[acp] methyl ester. 3-Ketoglutaryl-[acp] methyl ester + NADPH + H+ <=> 3-Hydroxyglutaryl-[acp] methyl ester + NADP+ (R10116, EC 1.1.1.100). Catalysed by 3-oxoacyl-[acyl-carrier protein] reductase: PAB09_03860.
  3-Ketopimeloyl-[acp] methyl ester => 3-Hydroxypimeloyl-[acp] methyl ester. 3-Ketopimeloyl-[acp] methyl ester + NADPH + H+ <=> 3-Hydroxypimeloyl-[acp] methyl ester + NADP+ (R10120, EC 1.1.1.100). Catalysed by 3-oxoacyl-[acyl-carrier protein] reductase: PAB09_03860.
  2-Methoxy-6-all-trans-polyprenyl-1,4-benzoquinol => 5-Methoxy-2-methyl-3-(all-trans-polyprenyl)benzene-1,4-diol. S-Adenosyl-L-methionine + 2-Methoxy-6-all-trans-polyprenyl-1,4-benzoquinol <=> S-Adenosyl-L-homocysteine + 5-Methoxy-2-methyl-3-(all-trans-polyprenyl)benzene-1,4-diol (R09737, EC 2.1.1.201). Catalysed by demethylmenaquinone methyltransferase / 2-methoxy-6-polyprenyl-1,4-benzoquinol methylase: PAB09_01970.
  D-Fructose 6-phosphate => D-Mannose 6-phosphate. D-Mannose 6-phosphate <=> D-Fructose 6-phosphate (R00772, EC 5.3.1.8). Catalysed by mannose-6-phosphate isomerase: manA (PAB09_03135).
  D-Mannose 1-phosphate => GDP-mannose. GTP + D-Mannose 1-phosphate <=> Diphosphate + GDP-mannose (R00885, EC 2.7.7.13). Catalysed by mannose-1-phosphate guanylyltransferase: PAB09_03105.
  D-Glucose 1-phosphate => UDP-glucose. UTP + D-Glucose 1-phosphate <=> Diphosphate + UDP-glucose (R00289, EC 2.7.7.9). Catalysed by UTP--glucose-1-phosphate uridylyltransferase: PAB09_04490.
  UDP-glucose => UDP-glucuronate. UDP-glucose + H2O + 2 NAD+ <=> UDP-glucuronate + 2 NADH + 2 H+ (R00286, EC 1.1.1.22). Catalysed by UDPglucose 6-dehydrogenase: PAB09_11915.
  2-Oxo-3-hydroxy-4-phosphobutanoate <=> O-Phospho-4-hydroxy-L-threonine. O-Phospho-4-hydroxy-L-threonine + 2-Oxoglutarate <=> 2-Oxo-3-hydroxy-4-phosphobutanoate + L-Glutamate (R05085, EC 2.6.1.52). Catalysed by phosphoserine aminotransferase: serC (PAB09_04210).
  Adenylated molybdopterin => Molybdoenzyme molybdenum cofactor. Adenylated molybdopterin + Molybdate <=> Molybdoenzyme molybdenum cofactor + AMP + H2O (R09735, EC 2.10.1.1). Catalysed by molybdopterin molybdotransferase: PAB09_04495.
  8-Amino-7-(carboxyamino)nonanoate => Dethiobiotin. 8-Amino-7-(carboxyamino)nonanoate + ATP <=> Dethiobiotin + ADP + Orthophosphate (R12934, EC 6.3.3.3). Catalysed by dethiobiotin synthetase: PAB09_06650, bioD.
  Fe-coproporphyrin III => Heme. Fe-coproporphyrin III + 2 S-Adenosyl-L-methionine <=> Heme + 2 CO2 + 2 5'-Deoxyadenosine + 2 L-Methionine (R12002, EC 1.3.98.6). Catalysed by AdoMet-dependent heme synthase: PAB09_05230.
  D-Ribose 5-phosphate + D-Glyceraldehyde 3-phosphate + L-Glutamine => Pyridoxal phosphate. D-Ribose 5-phosphate + D-Glyceraldehyde 3-phosphate + L-Glutamine <=> Pyridoxal phosphate + L-Glutamate + 3 H2O + Orthophosphate (R10089, EC 4.3.3.6). Catalysed by pyridoxal 5'-phosphate synthase pdxS subunit: pdxS (PAB09_11450); pyridoxal 5'-phosphate synthase pdxT subunit: pdxT (PAB09_11445).
  Chorismate => 4-Amino-4-deoxychorismate. Chorismate + L-Glutamine <=> 4-Amino-4-deoxychorismate + L-Glutamate (R01716, EC 2.6.1.85). Catalysed by para-aminobenzoate synthetase: pabB (PAB09_01015).
  4-Amino-4-deoxychorismate => 4-Aminobenzoate. 4-Amino-4-deoxychorismate <=> 4-Aminobenzoate + Pyruvate (R05553, EC 4.1.3.38). Catalysed by 4-amino-4-deoxychorismate lyase: PAB09_10670.
  Heme => Heme O. Heme + H2O + trans,trans-Farnesyl diphosphate <=> Heme O + Diphosphate (R07411, EC 2.5.1.141). Catalysed by heme o synthase: PAB09_07315.
  Heme O => Heme A. Heme O + H2O + 2 Acceptor <=> Heme A + 2 Reduced acceptor (R07412, EC 1.17.99.9). Catalysed by heme a synthase: PAB09_07310.
  GTP => 7,8-Dihydroneopterin 3'-triphosphate. GTP + H2O <=> 7,8-Dihydroneopterin 3'-triphosphate + Formate (R00424, EC 3.5.4.16). Catalysed by GTP cyclohydrolase IA: folE (PAB09_11160).
  4-Methyl-5-(2-phosphooxyethyl)thiazole + 4-Amino-5-hydroxymethyl-2-methylpyrimidine diphosphate => Thiamin monophosphate. 4-Amino-5-hydroxymethyl-2-methylpyrimidine diphosphate + 4-Methyl-5-(2-phosphooxyethyl)thiazole <=> Diphosphate + Thiamin monophosphate (R03223, EC 2.5.1.3). Catalysed by thiamine-phosphate pyrophosphorylase: PAB09_08425.
  NAD+ => NADP+. ATP + NAD+ <=> ADP + NADP+ (R00104, EC 2.7.1.23). Catalysed by NAD+ kinase: PAB09_06600.
  Dihydrofolate <=> Folate. Dihydrofolate + NAD+ <=> Folate + NADH + H+ (R02235, EC 1.5.1.3). Catalysed by dihydrofolate reductase: PAB09_04285.
  Folate => Tetrahydrofolate. Tetrahydrofolate + 2 NAD+ <=> Folate + 2 NADH + 2 H+ (R00937, EC 1.5.1.3). Catalysed by dihydrofolate reductase: PAB09_04285.
  Tetrahydrofolate <=> THF-L-glutamate. ATP + Tetrahydrofolate + L-Glutamate <=> ADP + Orthophosphate + THF-L-glutamate (R00942, EC 6.3.2.17). Catalysed by dihydrofolate synthase / folylpolyglutamate synthase: PAB09_09910.
  Folate => Tetrahydrofolate. Tetrahydrofolate + 2 NADP+ <=> Folate + 2 NADPH + 2 H+ (R00940, EC 1.5.1.3). Catalysed by dihydrofolate reductase: PAB09_04285.
  Dihydrofolate <=> Folate. Dihydrofolate + NADP+ <=> Folate + NADPH + H+ (R02236, EC 1.5.1.3). Catalysed by dihydrofolate reductase: PAB09_04285.
  5-(2-Hydroxyethyl)-4-methylthiazole => 4-Methyl-5-(2-phosphooxyethyl)thiazole. ATP + 5-(2-Hydroxyethyl)-4-methylthiazole <=> ADP + 4-Methyl-5-(2-phosphooxyethyl)thiazole (R04448, EC 2.7.1.50). Catalysed by hydroxyethylthiazole kinase: thiM (PAB09_02420).
  Enzyme N6-(dihydrolipoyl)lysine <=> Enzyme N6-(lipoyl)lysine. Enzyme N6-(dihydrolipoyl)lysine + NAD+ <=> Enzyme N6-(lipoyl)lysine + NADH + H+ (R07618, EC 1.8.1.4). Catalysed by dihydrolipoyl dehydrogenase: lpdA (PAB09_01655).
  Pyridoxal <=> Pyridoxal phosphate. ATP + Pyridoxal <=> ADP + Pyridoxal phosphate (R00174, EC 2.7.1.35). Catalysed by pyridoxine kinase: pdxY (PAB09_09585).
  L-Methionine => S-Adenosyl-L-methionine. Orthophosphate + Diphosphate + S-Adenosyl-L-methionine <=> ATP + L-Methionine + H2O (R00177, EC 2.5.1.6). Catalysed by S-adenosylmethionine synthetase: metK (PAB09_07440).
  Nicotinamide => Nicotinate. Nicotinamide + H2O <=> Nicotinate + Ammonia (R01268, EC 3.5.1.19). Catalysed by nicotinamidase/pyrazinamidase: PAB09_10290.
  Nicotinate => Nicotinate D-ribonucleotide. Nicotinate D-ribonucleotide + Diphosphate + ADP + Orthophosphate <=> Nicotinate + 5-Phospho-alpha-D-ribose 1-diphosphate + ATP + H2O + H+ (R01724, EC 6.3.4.21). Catalysed by nicotinate phosphoribosyltransferase: PAB09_10390.
  Cob(I)alamin => Cobamide coenzyme. ATP + Cob(I)alamin <=> Triphosphate + Cobamide coenzyme (R01492, EC 2.5.1.17). Catalysed by cob(I)alamin adenosyltransferase: PAB09_10530; cob(I)alamin adenosyltransferase: cobO.
  Pyridoxine <=> Pyridoxine phosphate. ATP + Pyridoxine <=> ADP + Pyridoxine phosphate (R01909, EC 2.7.1.35). Catalysed by pyridoxine kinase: pdxY.
  L-Cysteine => [Enzyme]-S-sulfanylcysteine. [Enzyme]-cysteine + L-Cysteine <=> [Enzyme]-S-sulfanylcysteine + L-Alanine (R07460, EC 2.8.1.7). Catalysed by cysteine desulfurase: PAB09_05860, PAB09_06215.
  Octanoic acid => [Lipoyl-carrier protein E2]-N6-octanoyl-L-lysine. ATP + Octanoic acid + Lipoyl-carrier protein E2 <=> [Lipoyl-carrier protein E2]-N6-octanoyl-L-lysine + AMP + Diphosphate (R12429, EC 6.3.1.20). Catalysed by lipoate---protein ligase: PAB09_05070.
  7,8-Dihydrobiopterin => Tetrahydrobiopterin. Tetrahydrobiopterin + NADP+ <=> 7,8-Dihydrobiopterin + NADPH + H+ (R11765, EC 1.5.1.3). Catalysed by dihydrofolate reductase: PAB09_04285.
  THF-polyglutamate <=> THF-polyglutamate. ATP + THF-polyglutamate(n) + L-Glutamate <=> ADP + Orthophosphate + THF-polyglutamate(n+1) (R04241, EC 6.3.2.17). Catalysed by dihydrofolate synthase / folylpolyglutamate synthase: PAB09_09910.

## Modules complete in this genome
  Adenine ribonucleotide biosynthesis, IMP => ADP,ATP (M00049)
  Pyrimidine ribonucleotide biosynthesis, UMP => UDP/UTP,CDP/CTP (M00052)
  C1-unit interconversion, prokaryotes (M00140)
  NAD biosynthesis, aspartate => quinolinate => NAD (M00115)
  Coenzyme A biosynthesis, pantothenate => CoA (M00120)
  Cobalamin biosynthesis, cobyrinate a,c-diamide => cobalamin (M00122)
  Biotin biosynthesis, pimeloyl-ACP/CoA => biotin (M00123)
  Lipoic acid biosynthesis, plants and bacteria, octanoyl-ACP => dihydrolipoyl-E2/H (M00881)
  Pyridoxal phosphate biosynthesis, R5P + glyceraldehyde-3P + glutamine => pyridoxal-P (M00916)
